# Cardiolipin Biosynthesis CL(20:3(11Z,14Z,17Z)/18:1(9Z)/22:6(4Z,7Z,10Z,13Z,16Z,19Z)/20:5(5Z,8Z,11Z,14Z,17Z)) (SMP0321231)

Organism: Mus musculus
Category: Metabolite Pathway / Metabolic

## Description
Cardiolipin (CL) is an important component of the inner mitochondrial membrane where it constitutes about 20% of the total lipid composition. It is essential for the optimal function of numerous enzymes that are involved in mitochondrial energy metabolism (Wikipedia). Cardiolipin biosynthesis occurs mainly in the mitochondria, but there also exists an alternative synthesis route for CDP-diacylglycerol that takes place in the endoplasmic reticulum. This second route may supplement this pathway. All membrane-localized enzymes are coloured dark green in the image. First, dihydroxyacetone phosphate (or glycerone phosphate) from glycolysis is used by the cytosolic enzyme glycerol-3-phosphate dehydrogenase [NAD(+)] to synthesize sn-glycerol 3-phosphate. Second, the mitochondrial outer membrane enzyme glycerol-3-phosphate acyltransferase esterifies an acyl-group to the sn-1 position of sn-glycerol 3-phosphate to form 1-acyl-sn-glycerol 3-phosphate (lysophosphatidic acid or LPA). Third, the enzyme 1-acyl-sn-glycerol-3-phosphate acyltransferase converts LPA into phosphatidic acid (PA or 1,2-diacyl-sn-glycerol 3-phosphate) by esterifying an acyl-group to the sn-2 position of the glycerol backbone. PA is then transferred to the inner mitochondrial membrane to continue cardiolipin synthesis. Fourth, magnesium-dependent phosphatidate cytidylyltransferase catalyzes the conversion of PA into CDP-diacylglycerol. Fifth, CDP-diacylglycerol--glycerol-3-phosphate 3-phosphatidyltransferase synthesizes phosphatidylglycerophosphate (PGP). Sixth, phosphatidylglycerophosphatase and protein-tyrosine phosphatase dephosphorylates PGP to form phosphatidylglycerol (PG). Last, cardiolipin synthase catalyzes the synthesis of cardiolipin by transferring a phosphatidyl group from a second CDP-diacylglycerol to PG. It requires a divalent metal cation cofactor.

## Reactions among these elements
1. Dihydroxyacetone phosphate + NADH => Glycerol 3-phosphate + NAD; catalyst: Glycerol-3-phosphate dehydrogenase [NAD(+)], cytoplasmic (Gpd1)

## Proteins
Glycerol-3-phosphate dehydrogenase [NAD(+)], cytoplasmic (Gpd1, P13707); Glycerol-3-phosphate dehydrogenase [NAD(+)], cytoplasmic (Gpd1, Q5DTS5); 1-Acyl-sn-glycerol-3-phosphate acyltransferase epsilon (Agpat5, Q9D1E8); 1-acyl-sn-glycerol-3-phosphate acyltransferase epsilon (Agpat5, Q8CGN6); Phosphatidate cytidylyltransferase 2 (Cds2, Q99L43); Phosphatidate cytidylyltransferase 2 (Cds2, Q6NSU1); CDP-diacylglycerol--glycerol-3-phosphate 3-phosphatidyltransferase, mitochondrial (Pgs1, Q8BHF7); CDP-diacylglycerol--glycerol-3-phosphate 3-phosphatidyltransferase, mitochondrial (Pgs1, Q8R4R7); Phosphatidylglycerophosphatase and protein-tyrosine phosphatase 1 (Ptpmt1, Q66GT5); Phosphatidylglycerophosphatase and protein-tyrosine phosphatase 1 (Ptpmt1, Q9D622); Glycerol-3-phosphate acyltransferase; Cardiolipin synthase

## Genes in the diagram
Gpam, Crls1

## Metabolites
Coenzyme A; Cytidine monophosphate; Cytidine triphosphate; Dihydroxyacetone phosphate; Eicosatrienoyl-CoA; Glycerol 3-phosphate; Hydrogen Ion; NAD; NADH; Oleoyl-CoA; PG(16:0/16:0); Phosphate; Pyrophosphate; Water

## References
PMID 3027100, PMID 3755721, PMID 3015943, PMID 1721057, PMID 16682971, PMID 16141072